# Metabolic pathways - Hydrogenophaga sp. ANAO-22 (part 3 of 8)
KEGG pathway hyda01100
Organism: Hydrogenophaga sp. ANAO-22 (Prokaryotes > Bacteria > Betaproteobacteria > Hydrogenophaga)
Genes are placed on KEGG's reference pathway by orthology. The organism may not use every step.

Biotin biosynthesis, pimeloyl-ACP/CoA => biotin (module M00123, complete in this genome)
Step 5: Dethiobiotin <=> Biotin. Dethiobiotin + Sulfur donor + 2 S-Adenosyl-L-methionine + 2 e- + 2 H+ <=> Biotin + 2 L-Methionine + 2 5'-Deoxyadenosine (R01078, EC 2.8.1.6). Catalysed by biotin synthase: bioB (ABSY19_20955), bioB (ABSY19_25570).

Homoprotocatechuate degradation, homoprotocatechuate => 2-oxohept-3-enedioate (module M00533, complete in this genome)
Step 1: 3,4-Dihydroxyphenylacetate <=> 2-Hydroxy-5-carboxymethylmuconate semialdehyde. 3,4-Dihydroxyphenylacetate + Oxygen <=> 2-Hydroxy-5-carboxymethylmuconate semialdehyde (R03303, EC 1.13.11.15). Catalysed by 3,4-dihydroxyphenylacetate 2,3-dioxygenase: hpaD (ABSY19_12720).
Step 2: 2-Hydroxy-5-carboxymethylmuconate semialdehyde <=> 5-Carboxymethyl-2-hydroxymuconate. 2-Hydroxy-5-carboxymethylmuconate semialdehyde + NAD+ + H2O <=> 5-Carboxymethyl-2-hydroxymuconate + NADH + H+ (R04418, EC 1.1.1.312, 1.2.1.60). Catalysed by 5-carboxymethyl-2-hydroxymuconic-semialdehyde dehydrogenase: hpaE (ABSY19_12725); 2-hydroxy-4-carboxymuconate semialdehyde hemiacetal dehydrogenase: ABSY19_24605.
Step 3: 5-Carboxymethyl-2-hydroxymuconate <=> 5-Carboxy-2-oxohept-3-enedioate (R04379, EC 5.3.3.10). Catalysed by 5-carboxymethyl-2-hydroxymuconate isomerase: ABSY19_12715.
Step 4: 5-Carboxy-2-oxohept-3-enedioate <=> 2-Hydroxyhepta-2,4-dienedioate. 5-Carboxy-2-oxohept-3-enedioate <=> 2-Hydroxyhepta-2,4-dienedioate + CO2 (R04380, EC 4.1.1.68). Catalysed by 5-oxopent-3-ene-1,2,5-tricarboxylate decarboxylase / 2-hydroxyhepta-2,4-diene-1,7-dioate isomerase: ABSY19_12730, ABSY19_12735.
Step 5: 2-Hydroxyhepta-2,4-dienedioate <=> 2-Oxohept-3-enedioate. 2-Oxohept-3-enedioate <=> 2-Hydroxyhepta-2,4-dienedioate (R04134, EC 5.3.3.-). Catalysed by 5-oxopent-3-ene-1,2,5-tricarboxylate decarboxylase / 2-hydroxyhepta-2,4-diene-1,7-dioate isomerase: ABSY19_12730, ABSY19_12735.

Molybdenum cofactor biosynthesis, GTP => molybdenum cofactor (module M00880, complete in this genome)
Step 1: GTP <=> (8S)-3',8-Cyclo-7,8-dihydroguanosine 5'-triphosphate. GTP + S-Adenosyl-L-methionine + Reduced acceptor <=> (8S)-3',8-Cyclo-7,8-dihydroguanosine 5'-triphosphate + 5'-Deoxyadenosine + L-Methionine + Acceptor (R09394, EC 4.1.99.22). Catalysed by GTP 3',8-cyclase: moaA (ABSY19_26985), moaA (ABSY19_28990).
Step 2: (8S)-3',8-Cyclo-7,8-dihydroguanosine 5'-triphosphate <=> Precursor Z. (8S)-3',8-Cyclo-7,8-dihydroguanosine 5'-triphosphate + H2O <=> Precursor Z + Diphosphate (R11372, EC 4.6.1.17). Catalysed by cyclic pyranopterin monophosphate synthase: moaC (ABSY19_15320), moaC (ABSY19_28965).
Step 3: Precursor Z <=> Molybdopterin. Precursor Z + 2 Thiocarboxy-[sulfur-carrier protein] <=> Molybdopterin + 2 Sulfur-carrier protein (R09395, EC 2.8.1.12). Catalysed by molybdopterin synthase catalytic subunit: moaE (ABSY19_25330).
Step 4: Molybdopterin <=> Adenylated molybdopterin. ATP + Molybdopterin <=> Diphosphate + Adenylated molybdopterin (R09726, EC 2.7.7.75). Catalysed by molybdopterin adenylyltransferase: mog (ABSY19_23855).
Step 5: Adenylated molybdopterin <=> Molybdoenzyme molybdenum cofactor. Adenylated molybdopterin + Molybdate <=> Molybdoenzyme molybdenum cofactor + AMP + H2O (R09735, EC 2.10.1.1). Catalysed by molybdopterin molybdotransferase: glp (ABSY19_25320), glp (ABSY19_26975).

Adenine ribonucleotide biosynthesis, IMP => ADP,ATP (module M00049, complete in this genome)
Step 1: IMP <=> N6-(1,2-Dicarboxyethyl)-AMP. GTP + IMP + L-Aspartate <=> GDP + Orthophosphate + N6-(1,2-Dicarboxyethyl)-AMP (R01135, EC 6.3.4.4). Catalysed by adenylosuccinate synthase: ABSY19_01395.
Step 2: N6-(1,2-Dicarboxyethyl)-AMP <=> AMP. N6-(1,2-Dicarboxyethyl)-AMP <=> Fumarate + AMP (R01083, EC 4.3.2.2). Catalysed by adenylosuccinate lyase: purB.
Step 3: AMP <=> ADP. ATP + AMP <=> 2 ADP (R00127, EC 2.7.4.3). Catalysed by adenylate kinase: adk (ABSY19_27735).
Step 4: ADP <=> ATP. ATP + NDP <=> ADP + Nucleoside triphosphate (R00331, EC 2.7.4.6). Catalysed by nucleoside-diphosphate kinase: ndk.

CMP-KDO biosynthesis, ribulose-5P => CMP-KDO (module M00063, complete in this genome)
Step 1: D-Ribulose 5-phosphate <=> D-Arabinose 5-phosphate. D-Arabinose 5-phosphate <=> D-Ribulose 5-phosphate (R01530, EC 5.3.1.13). Catalysed by arabinose-5-phosphate isomerase: ABSY19_14965.
Step 2: D-Arabinose 5-phosphate <=> 3-Deoxy-D-manno-octulosonate 8-phosphate. 3-Deoxy-D-manno-octulosonate 8-phosphate + Orthophosphate <=> Phosphoenolpyruvate + D-Arabinose 5-phosphate + H2O (R03254, EC 2.5.1.55). Catalysed by 2-dehydro-3-deoxyphosphooctonate aldolase (KDO 8-P synthase): kdsA (ABSY19_04060).
Step 3: 3-Deoxy-D-manno-octulosonate 8-phosphate <=> 3-Deoxy-D-manno-octulosonate. 3-Deoxy-D-manno-octulosonate 8-phosphate + H2O <=> 3-Deoxy-D-manno-octulosonate + Orthophosphate (R03350, EC 3.1.3.45). Catalysed by 3-deoxy-D-manno-octulosonate 8-phosphate phosphatase (KDO 8-P phosphatase): ABSY19_14970.
Step 4: 3-Deoxy-D-manno-octulosonate <=> CMP-3-deoxy-D-manno-octulosonate. CTP + 3-Deoxy-D-manno-octulosonate <=> Diphosphate + CMP-3-deoxy-D-manno-octulosonate (R03351, EC 2.7.7.38). Catalysed by 3-deoxy-manno-octulosonate cytidylyltransferase (CMP-KDO synthetase): kdsB (ABSY19_27740).

Histidine degradation, histidine => N-formiminoglutamate => glutamate (module M00045, complete in this genome)
Step 1: L-Histidine <=> Urocanate. L-Histidine <=> Urocanate + Ammonia (R01168, EC 4.3.1.3). Catalysed by histidine ammonia-lyase: hutH (ABSY19_23155).
Step 2: Urocanate <=> 4-Imidazolone-5-propanoate. 4-Imidazolone-5-propanoate <=> Urocanate + H2O (R02914, EC 4.2.1.49). Catalysed by urocanate hydratase: hutU (ABSY19_23160).
Step 3: 4-Imidazolone-5-propanoate <=> N-Formimino-L-glutamate. 4-Imidazolone-5-propanoate + H2O <=> N-Formimino-L-glutamate (R02288, EC 3.5.2.7). Catalysed by imidazolonepropionase: hutI (ABSY19_23150).
Step 4: N-Formimino-L-glutamate <=> N-Formyl-L-glutamate. Reaction R02286. No gene is listed for this step.
Step 5: N-Formyl-L-glutamate <=> L-Glutamate. Reaction R00525. No gene is listed for this step.
- Alternative to steps 4-5: N-Formimino-L-glutamate <=> L-Glutamate. N-Formimino-L-glutamate + H2O <=> L-Glutamate + Formamide (R02285, EC 3.5.3.8). Catalysed by formiminoglutamase: hutG (ABSY19_23145).

Entner-Doudoroff pathway, glucose-6P => glyceraldehyde-3P + pyruvate (module M00008, complete in this genome)
Step 1: beta-D-Glucose 6-phosphate <=> D-Glucono-1,5-lactone 6-phosphate. beta-D-Glucose 6-phosphate + NADP+ <=> D-Glucono-1,5-lactone 6-phosphate + NADPH + H+ (R02736, EC 1.1.1.363, 1.1.1.49). Catalysed by glucose-6-phosphate 1-dehydrogenase: zwf (ABSY19_04285).
Step 2: D-Glucono-1,5-lactone 6-phosphate <=> 6-Phospho-D-gluconate. D-Glucono-1,5-lactone 6-phosphate + H2O <=> 6-Phospho-D-gluconate (R02035, EC 3.1.1.31). Catalysed by 6-phosphogluconolactonase: pgl (ABSY19_04290).
Step 3: 6-Phospho-D-gluconate <=> 2-Dehydro-3-deoxy-6-phospho-D-gluconate. 6-Phospho-D-gluconate <=> 2-Dehydro-3-deoxy-6-phospho-D-gluconate + H2O (R02036, EC 4.2.1.12). Catalysed by phosphogluconate dehydratase: edd (ABSY19_04295).
Step 4: 2-Dehydro-3-deoxy-6-phospho-D-gluconate <=> D-Glyceraldehyde 3-phosphate + Pyruvate (R05605, EC 4.1.2.14). Catalysed by 2-dehydro-3-deoxyphosphogluconate aldolase / (4S)-4-hydroxy-2-oxoglutarate aldolase: eda (ABSY19_04300).

Glycine cleavage system (module M00621, complete in this genome)
Step 1: Glycine + Lipoylprotein <=> [Protein]-S8-aminomethyldihydrolipoyllysine + CO2 (R03425, EC 1.4.4.2). Catalysed by glycine cleavage system P protein (glycine dehydrogenase): gcvP (ABSY19_03110).
Step 2: [Protein]-S8-aminomethyldihydrolipoyllysine + Tetrahydrofolate <=> Dihydrolipoylprotein + 5,10-Methylenetetrahydrofolate + Ammonia (R04125, EC 2.1.2.10). Catalysed by glycine cleavage system T protein (aminomethyltransferase): gcvT (ABSY19_03100).
Step 3: Dihydrolipoylprotein <=> Lipoylprotein. Dihydrolipoylprotein + NAD+ <=> Lipoylprotein + NADH + H+ (R03815, EC 1.8.1.4). Catalysed by dihydrolipoyl dehydrogenase: lpdA.
Step 4: From the substrate of step 2: Glycine + Tetrahydrofolate <=> Ammonia + 5,10-Methylenetetrahydrofolate. Glycine + Tetrahydrofolate + NAD+ <=> 5,10-Methylenetetrahydrofolate + Ammonia + CO2 + NADH + H+ (R01221, EC 1.4.1.27). Catalysed by glycine cleavage system P protein (glycine dehydrogenase): gcvP; dihydrolipoyl dehydrogenase: lpdA; glycine cleavage system T protein (aminomethyltransferase): gcvT; glycine cleavage system H protein: gcvH (ABSY19_03105), ABSY19_03985.

Leucine biosynthesis, 2-oxoisovalerate => 2-oxoisocaproate (module M00432, complete in this genome)
Step 1: 3-Methyl-2-oxobutanoic acid + Acetyl-CoA <=> alpha-Isopropylmalate. alpha-Isopropylmalate + CoA <=> Acetyl-CoA + 3-Methyl-2-oxobutanoic acid + H2O (R01213, EC 2.3.3.13). Catalysed by 2-isopropylmalate synthase: leuA (ABSY19_27070), ABSY19_27075.
Step 2: alpha-Isopropylmalate => (2R,3S)-3-Isopropylmalate. alpha-Isopropylmalate <=> 2-Isopropylmaleate + H2O (R03968, EC 4.2.1.33). Catalysed by 3-isopropylmalate/(R)-2-methylmalate dehydratase large subunit: leuC (ABSY19_22200); 3-isopropylmalate/(R)-2-methylmalate dehydratase small subunit: leuD (ABSY19_22190). Then: (2R,3S)-3-Isopropylmalate <=> 2-Isopropylmaleate + H2O (R04001, EC 4.2.1.33). Catalysed by 3-isopropylmalate/(R)-2-methylmalate dehydratase large subunit: leuC; 3-isopropylmalate/(R)-2-methylmalate dehydratase small subunit: leuD.
Step 3: (2R,3S)-3-Isopropylmalate <=> 4-Methyl-2-oxopentanoate. (2R,3S)-3-Isopropylmalate + NAD+ <=> (2S)-2-Isopropyl-3-oxosuccinate + NADH + H+ (R04426, EC 1.1.1.85). Catalysed by 3-isopropylmalate dehydrogenase: leuB (ABSY19_22185). Then: 4-Methyl-2-oxopentanoate + CO2 <=> (2S)-2-Isopropyl-3-oxosuccinate (R01652). Non-enzymatic.

Fatty acid biosynthesis, initiation (module M00082, complete in this genome)
Step 1: Acetyl-CoA <=> Malonyl-CoA. ATP + Acetyl-CoA + HCO3- <=> ADP + Orthophosphate + Malonyl-CoA (R00742, EC 6.4.1.2). Catalysed by acetyl-CoA carboxylase, biotin carboxylase subunit: ABSY19_05710, accC (ABSY19_18830); acetyl-CoA carboxylase carboxyl transferase subunit alpha: ABSY19_02730; acetyl-CoA carboxylase carboxyl transferase subunit beta: accD (ABSY19_22150); acetyl-CoA carboxylase biotin carboxyl carrier protein: accB (ABSY19_18825); acetyl-CoA/propionyl-CoA/long-chain acyl-CoA carboxylase, biotin carboxylase, biotin carboxyl carrier protein: ABSY19_21205.
Step 2: Malonyl-CoA <=> Malonyl-[acyl-carrier protein]. Malonyl-CoA + Acyl-carrier protein <=> CoA + Malonyl-[acyl-carrier protein] (R01626, EC 2.3.1.39). Catalysed by [acyl-carrier-protein] S-malonyltransferase: fabD (ABSY19_22050).
Step 3: From the substrate of step 1: Acetyl-CoA <=> Acetyl-[acyl-carrier protein]. Reaction R01624. No gene is listed for this step.
Step 4: Acetyl-[acyl-carrier protein] + Malonyl-[acyl-carrier protein] <=> Acetoacetyl-[acp]. Reaction R04355 (ABSY19_11840, ABSY19_11900, fabF), as in step 1 of module M00083.
- Alternative to steps 3-4: Acetyl-CoA + Malonyl-[acyl-carrier protein] <=> Acetoacetyl-[acp]. Acetyl-CoA + Malonyl-[acyl-carrier protein] <=> Acetoacetyl-[acp] + CoA + CO2 (R10707, EC 2.3.1.180). Catalysed by 3-oxoacyl-[acyl-carrier-protein] synthase III: ABSY19_07005, ABSY19_22045.

dTDP-L-Rha biosynthesis, Glc-1P => dTDP-L-Rha (module M00793, complete in this genome)
Step 1: D-Glucose 1-phosphate <=> dTDP-glucose. dTTP + D-Glucose 1-phosphate <=> Diphosphate + dTDP-glucose (R02328, EC 2.7.7.24). Catalysed by glucose-1-phosphate thymidylyltransferase: rfbA (ABSY19_12830).
Step 2: dTDP-glucose <=> dTDP-4-oxo-6-deoxy-D-glucose. dTDP-glucose <=> dTDP-4-oxo-6-deoxy-D-glucose + H2O (R06513, EC 4.2.1.46). Catalysed by dTDP-glucose 4,6-dehydratase: rfbB (ABSY19_12815).
Step 3: dTDP-4-oxo-6-deoxy-D-glucose <=> dTDP-4-dehydro-beta-L-rhamnose (R06514, EC 5.1.3.13). Catalysed by dTDP-4-dehydrorhamnose 3,5-epimerase: rfbC (ABSY19_12835).
Step 4: dTDP-4-dehydro-beta-L-rhamnose <=> dTDP-L-rhamnose. dTDP-L-rhamnose + NADP+ <=> dTDP-4-dehydro-beta-L-rhamnose + NADPH + H+ (R02777, EC 1.1.1.133). Catalysed by dTDP-4-dehydrorhamnose reductase: rfbD (ABSY19_12825).

Lipoic acid biosynthesis, plants and bacteria, octanoyl-ACP => dihydrolipoyl-E2/H (module M00881, complete in this genome)
Step 1: Octanoyl-[acp] <=> [Lipoyl-carrier protein E2]-N6-octanoyl-L-lysine. Octanoyl-[acp] + Lipoyl-carrier protein E2 <=> [Lipoyl-carrier protein E2]-N6-octanoyl-L-lysine + Acyl-carrier protein (R12427, EC 2.3.1.181). Catalysed by lipoyl(octanoyl) transferase: lipB (ABSY19_12460).
Step 2: [Lipoyl-carrier protein E2]-N6-octanoyl-L-lysine <=> Enzyme N6-(dihydrolipoyl)lysine. [Lipoyl-carrier protein E2]-N6-octanoyl-L-lysine + [Fe-S] cluster scaffold protein carrying a [4Fe-4S]2+ cluster + 2 S-Adenosyl-L-methionine + 2 Reduced [2Fe-2S] ferredoxin + 8 H+ <=> Enzyme N6-(dihydrolipoyl)lysine + [Fe-S] cluster scaffold protein + 2 Hydrogen sulfide + 4 Fe2+ + 2 L-Methionine + 2 5'-Deoxyadenosine + 2 Oxidized [2Fe-2S] ferredoxin (R12423, EC 2.8.1.8). Catalysed by lipoyl synthase: lipA (ABSY19_12465).
Step 3: From the substrate of step 1: Octanoyl-[acp] <=> [Glycine cleavage system H]-N6-octanoyl-L-lysine. Octanoyl-[acp] + Glycine cleavage system H <=> [Glycine cleavage system H]-N6-octanoyl-L-lysine + Acyl-carrier protein (R12428, EC 2.3.1.181). Catalysed by lipoyl(octanoyl) transferase: lipB.
Step 4: [Glycine cleavage system H]-N6-octanoyl-L-lysine <=> Dihydrolipoylprotein. [Glycine cleavage system H]-N6-octanoyl-L-lysine + [Fe-S] cluster scaffold protein carrying a [4Fe-4S]2+ cluster + 2 S-Adenosyl-L-methionine + 2 Reduced [2Fe-2S] ferredoxin + 8 H+ <=> Dihydrolipoylprotein + [Fe-S] cluster scaffold protein + 2 Hydrogen sulfide + 4 Fe2+ + 2 L-Methionine + 2 5'-Deoxyadenosine + 2 Oxidized [2Fe-2S] ferredoxin (R12424, EC 2.8.1.8). Catalysed by lipoyl synthase: lipA.

UDP-L-FucNAc biosynthesis, UDP-GlcNAc => UDP-L-FucNAc (module M00923, complete in this genome)
Step 1: UDP-N-acetyl-alpha-D-glucosamine <=> UDP-2-acetamido-2,6-dideoxy-beta-L-arabino-hexos-4-ulose. UDP-N-acetyl-alpha-D-glucosamine <=> UDP-2-acetamido-2,6-dideoxy-beta-L-arabino-hexos-4-ulose + H2O (R09697, EC 4.2.1.115). Catalysed by UDP-N-acetylglucosamine 4,6-dehydratase: ABSY19_12900.
Step 2: UDP-2-acetamido-2,6-dideoxy-beta-L-arabino-hexos-4-ulose <=> UDP-2-acetamido-2,6-dideoxy-beta-L-lyxo-4-hexulose (R12553, EC 1.1.1.367). Catalysed by UDP-2-acetamido-2,6-beta-L-arabino-hexul-4-ose reductase: ABSY19_12905.
Step 3: UDP-2-acetamido-2,6-dideoxy-beta-L-lyxo-4-hexulose <=> UDP-2-acetamido-2,6-dideoxy-beta-L-talose. UDP-2-acetamido-2,6-dideoxy-beta-L-lyxo-4-hexulose + NADPH + H+ <=> UDP-2-acetamido-2,6-dideoxy-beta-L-talose + NADP+ (R12552, EC 1.1.1.367). Catalysed by UDP-2-acetamido-2,6-beta-L-arabino-hexul-4-ose reductase: ABSY19_12905.
Step 4: UDP-2-acetamido-2,6-dideoxy-beta-L-talose <=> UDP-N-acetyl-beta-L-fucosamine (R10676, EC 5.1.3.28). Catalysed by UDP-N-acetyl-L-fucosamine synthase: wecB (ABSY19_12910).

Guanine ribonucleotide degradation, GMP => Urate (module M00959, complete in this genome)
Step 1: GMP <=> Guanosine. GMP + H2O <=> Guanosine + Orthophosphate (R01227, EC 3.1.3.5). Catalysed by 5'-nucleotidase: ABSY19_09260; 5'/3'-nucleotidase: surE.
Step 2: Guanosine <=> Guanine. Guanosine + Orthophosphate <=> Guanine + alpha-D-Ribose 1-phosphate (R02147, EC 2.4.2.1). Catalysed by purine-nucleoside/S-methyl-5'-thioadenosine phosphorylase / adenosine deaminase: pgeF; purine/pyrimidine-nucleoside phosphorylase: ABSY19_06360.
Step 3: Guanine <=> Xanthine. Guanine + H2O <=> Xanthine + Ammonia (R01676, EC 3.5.4.3). Catalysed by guanine deaminase: guaD (ABSY19_06795), ABSY19_10360.
Step 4: Xanthine <=> Urate. Reaction R02103 (xdhA, xdhB), as in step 7 of module M00958.

Serine biosynthesis, glycerate-3P => serine (module M00020, complete in this genome)
Step 1: 3-Phospho-D-glycerate <=> 3-Phosphonooxypyruvate. 3-Phospho-D-glycerate + NAD+ <=> 3-Phosphonooxypyruvate + NADH + H+ (R01513, EC 1.1.1.95). Catalysed by D-3-phosphoglycerate dehydrogenase / 2-oxoglutarate reductase: ABSY19_00680, ABSY19_02255, ABSY19_06915, serA (ABSY19_07105), ABSY19_10130, ABSY19_27705.
Step 2: 3-Phosphonooxypyruvate <=> O-Phospho-L-serine. O-Phospho-L-serine + 2-Oxoglutarate <=> 3-Phosphonooxypyruvate + L-Glutamate (R04173, EC 2.6.1.52). Catalysed by phosphoserine aminotransferase: serC (ABSY19_03505).
Step 3: O-Phospho-L-serine <=> L-Serine. O-Phospho-L-serine + H2O <=> L-Serine + Orthophosphate (R00582, EC 3.1.3.3). Catalysed by phosphoserine phosphatase: serB (ABSY19_01805).

Phenylalanine biosynthesis, chorismate => phenylpyruvate => phenylalanine (module M00024, complete in this genome)
Step 1: Chorismate <=> Prephenate (R01715, EC 5.4.99.5). Catalysed by chorismate mutase / prephenate dehydratase: pheA (ABSY19_03510).
Step 2: Prephenate <=> Phenylpyruvate. Prephenate <=> Phenylpyruvate + H2O + CO2 (R01373, EC 4.2.1.51). Catalysed by chorismate mutase / prephenate dehydratase: pheA.
Step 3: Phenylpyruvate <=> L-Phenylalanine. L-Phenylalanine + 2-Oxoglutarate <=> Phenylpyruvate + L-Glutamate (R00694, EC 2.6.1.57, 2.6.1.9). Catalysed by histidinol-phosphate aminotransferase: hisC, ABSY19_09780, ABSY19_25595; aromatic-amino-acid transaminase: ABSY19_00990.

Tyrosine biosynthesis, chorismate => HPP => tyrosine (module M00025, complete in this genome)
Step 1: Chorismate <=> Prephenate. Reaction R01715 (pheA), as in step 1 of module M00024.
Step 2: Prephenate <=> 3-(4-Hydroxyphenyl)pyruvate. Prephenate + NAD+ <=> 3-(4-Hydroxyphenyl)pyruvate + CO2 + NADH + H+ (R01728, EC 1.3.1.12). Catalysed by prephenate dehydrogenase: ABSY19_03515.
Step 3: 3-(4-Hydroxyphenyl)pyruvate <=> L-Tyrosine. L-Tyrosine + 2-Oxoglutarate <=> 3-(4-Hydroxyphenyl)pyruvate + L-Glutamate (R00734, EC 2.6.1.57, 2.6.1.9). Catalysed by histidinol-phosphate aminotransferase: hisC, ABSY19_09780, ABSY19_25595; aromatic-amino-acid transaminase: ABSY19_00990.

Proline biosynthesis, glutamate => proline (module M00015, complete in this genome)
Step 1: L-Glutamate <=> L-Glutamyl 5-phosphate. ATP + L-Glutamate <=> ADP + L-Glutamyl 5-phosphate (R00239, EC 2.7.2.11). Catalysed by glutamate 5-kinase: proB (ABSY19_08475).
Step 2: L-Glutamyl 5-phosphate <=> L-Glutamate 5-semialdehyde. L-Glutamate 5-semialdehyde + Orthophosphate + NADP+ <=> L-Glutamyl 5-phosphate + NADPH + H+ (R03313, EC 1.2.1.41). Catalysed by glutamate-5-semialdehyde dehydrogenase: ABSY19_16010.
Step 3: L-Glutamate 5-semialdehyde <=> (S)-1-Pyrroline-5-carboxylate. L-Glutamate 5-semialdehyde <=> (S)-1-Pyrroline-5-carboxylate + H2O (R03314). Non-enzymatic.
Step 4: (S)-1-Pyrroline-5-carboxylate <=> L-Proline. L-Proline + NADP+ <=> (S)-1-Pyrroline-5-carboxylate + NADPH + H+ (R01251, EC 1.5.1.2). Catalysed by pyrroline-5-carboxylate reductase: proC (ABSY19_16905).

Phthalate degradation, phthalate => protocatechuate (module M00623, complete in this genome)
Step 1: Phthalate <=> cis-4,5-Dihydroxycyclohexa-1(6),2-diene-1,2-dicarboxylate. Phthalate + Oxygen + NADH + H+ <=> cis-4,5-Dihydroxycyclohexa-1(6),2-diene-1,2-dicarboxylate + NAD+ (R03630, EC 1.14.12.7). Catalysed by phthalate 4,5-dioxygenase: ABSY19_17145, ABSY19_21525; phthalate 4,5-dioxygenase reductase component: ABSY19_16385.
Step 2: cis-4,5-Dihydroxycyclohexa-1(6),2-diene-1,2-dicarboxylate <=> 4,5-Dihydroxyphthalate. cis-4,5-Dihydroxycyclohexa-1(6),2-diene-1,2-dicarboxylate + NAD+ <=> 4,5-Dihydroxyphthalate + NADH + H+ (R05275, EC 1.3.1.64). Catalysed by phthalate 4,5-cis-dihydrodiol dehydrogenase: ABSY19_16380.
Step 3: 4,5-Dihydroxyphthalate <=> 3,4-Dihydroxybenzoate. 4,5-Dihydroxyphthalate <=> 3,4-Dihydroxybenzoate + CO2 (R01635, EC 4.1.1.55). Catalysed by 4,5-dihydroxyphthalate decarboxylase: ABSY19_16390.

Phosphatidylcholine (PC) biosynthesis, PE => PC (module M00091, complete in this genome)
Step 1: Phosphatidylethanolamine <=> Phosphatidyl-N-methylethanolamine. S-Adenosyl-L-methionine + Phosphatidylethanolamine <=> S-Adenosyl-L-homocysteine + Phosphatidyl-N-methylethanolamine (R02056, EC 2.1.1.17). Catalysed by phosphatidylethanolamine/phosphatidyl-N-methylethanolamine N-methyltransferase: ABSY19_01025.
Step 2: Phosphatidyl-N-methylethanolamine <=> Phosphatidyl-N-dimethylethanolamine. S-Adenosyl-L-methionine + Phosphatidyl-N-methylethanolamine <=> S-Adenosyl-L-homocysteine + Phosphatidyl-N-dimethylethanolamine (R03424, EC 2.1.1.71). Catalysed by phosphatidylethanolamine/phosphatidyl-N-methylethanolamine N-methyltransferase: ABSY19_01025.
Step 3: Phosphatidyl-N-dimethylethanolamine <=> Phosphatidylcholine. S-Adenosyl-L-methionine + Phosphatidyl-N-dimethylethanolamine <=> S-Adenosyl-L-homocysteine + Phosphatidylcholine (R01320, EC 2.1.1.71). Catalysed by phosphatidylethanolamine/phosphatidyl-N-methylethanolamine N-methyltransferase: ABSY19_01025.

Phosphatidylethanolamine (PE) biosynthesis, PA => PS => PE (module M00093, complete in this genome)
Step 1: Phosphatidate <=> CDP-diacylglycerol. CTP + Phosphatidate <=> Diphosphate + CDP-diacylglycerol (R01799, EC 2.7.7.41). Catalysed by phosphatidate cytidylyltransferase: ABSY19_01670, ABSY19_18760.
Step 2: CDP-diacylglycerol <=> Phosphatidylserine. CDP-diacylglycerol + L-Serine <=> CMP + Phosphatidylserine (R01800, EC 2.7.8.8). Catalysed by CDP-diacylglycerol---serine O-phosphatidyltransferase: ABSY19_11975, pssA (ABSY19_27065).
Step 3: Phosphatidylserine <=> Phosphatidylethanolamine. Phosphatidylserine <=> Phosphatidylethanolamine + CO2 (R02055, EC 4.1.1.65). Catalysed by phosphatidylserine decarboxylase: asd (ABSY19_04885).

Arginine biosynthesis, ornithine => arginine (module M00844, complete in this genome)
Step 1: Carbamoyl phosphate + L-Ornithine <=> L-Citrulline. Carbamoyl phosphate + L-Ornithine <=> Orthophosphate + L-Citrulline (R01398, EC 2.1.3.3). Catalysed by ornithine carbamoyltransferase: argF (ABSY19_22550).
Step 2: L-Citrulline + L-Aspartate <=> N-(L-Arginino)succinate. ATP + L-Citrulline + L-Aspartate <=> AMP + Diphosphate + N-(L-Arginino)succinate (R01954, EC 6.3.4.5). Catalysed by argininosuccinate synthase: argG (ABSY19_06365).
Step 3: N-(L-Arginino)succinate <=> L-Arginine + Fumarate. N-(L-Arginino)succinate <=> Fumarate + L-Arginine (R01086, EC 4.3.2.1). Catalysed by argininosuccinate lyase: argH (ABSY19_19680).

UDP-QuiNAc biosynthesis, UDP-GlcNAc => UDP-QuiNAc (module M01009, complete in this genome)
Step 1: UDP-N-acetyl-alpha-D-glucosamine <=> UDP-2-acetamido-4-dehydro-2,6-dideoxyglucose. UDP-N-acetyl-alpha-D-glucosamine <=> UDP-2-acetamido-4-dehydro-2,6-dideoxyglucose + H2O (R10266, EC 4.2.1.135). Catalysed by UDP-N-acetylglucosamine 4,6-dehydratase: ABSY19_12930.
Step 2: UDP-2-acetamido-4-dehydro-2,6-dideoxyglucose <=> UDP-2-acetamido-2,6-dideoxy-alpha-D-glucose. UDP-2-acetamido-4-dehydro-2,6-dideoxyglucose + NADPH + H+ <=> UDP-2-acetamido-2,6-dideoxy-alpha-D-glucose + NADP+ (R12556, EC 1.1.1.426). Catalysed by UDP-N-acetyl-alpha-D-quinovosamine dehydrogenase: ABSY19_12920. Alternatively: UDP-2-acetamido-4-dehydro-2,6-dideoxyglucose + NADH + H+ <=> UDP-2-acetamido-2,6-dideoxy-alpha-D-glucose + NAD+ (R12760, EC 1.1.1.426). Catalysed by UDP-N-acetyl-alpha-D-quinovosamine dehydrogenase: ABSY19_12920.

GDP-Man biosynthesis, Fru-6P => GDP-Man (module M01000, complete in this genome)
Step 1: D-Fructose 6-phosphate <=> D-Mannose 6-phosphate. D-Mannose 6-phosphate <=> D-Fructose 6-phosphate (R00772, EC 5.3.1.8). Catalysed by mannose-1-phosphate guanylyltransferase / mannose-6-phosphate isomerase: ABSY19_07515, ABSY19_22010.
Step 2: D-Mannose 6-phosphate <=> D-Mannose 1-phosphate (R01818, EC 5.4.2.8). Catalysed by phosphomannomutase: ABSY19_05435.
Step 3: D-Mannose 1-phosphate <=> GDP-mannose. GTP + D-Mannose 1-phosphate <=> Diphosphate + GDP-mannose (R00885, EC 2.7.7.13). Catalysed by mannose-1-phosphate guanylyltransferase / mannose-6-phosphate isomerase: ABSY19_07515, ABSY19_22010.

Cysteine biosynthesis, serine => cysteine (module M00021, complete in this genome)
Step 1: L-Serine <=> O-Acetyl-L-serine. L-Serine + Acetyl-CoA <=> O-Acetyl-L-serine + CoA (R00586, EC 2.3.1.30). Catalysed by serine O-acetyltransferase: epsC (ABSY19_02420), cysE (ABSY19_23845).
Step 2: O-Acetyl-L-serine + Hydrogen sulfide <=> L-Cysteine. O-Acetyl-L-serine + Hydrogen sulfide <=> L-Cysteine + Acetate (R00897, EC 2.5.1.47). Catalysed by cysteine synthase: ABSY19_24095.

Glutathione biosynthesis, glutamate => glutathione (module M00118, complete in this genome)
Step 1: L-Glutamate <=> gamma-L-Glutamyl-L-cysteine. ATP + L-Glutamate + L-Cysteine <=> ADP + Orthophosphate + gamma-L-Glutamyl-L-cysteine (R00894, EC 6.3.2.2). Catalysed by glutamate---cysteine ligase: gshA (ABSY19_16035), gshA (ABSY19_23005); glutamate---cysteine ligase / carboxylate-amine ligase: ABSY19_17610.
Step 2: gamma-L-Glutamyl-L-cysteine <=> Glutathione. ATP + gamma-L-Glutamyl-L-cysteine + Glycine <=> ADP + Orthophosphate + Glutathione (R00497, EC 6.3.2.3). Catalysed by glutathione synthase: gshB (ABSY19_16060).

Proline degradation, proline => glutamate (module M00970, complete in this genome)
Step 1: L-Proline <=> (S)-1-Pyrroline-5-carboxylate. L-Proline + Quinone <=> (S)-1-Pyrroline-5-carboxylate + Hydroquinone (R01253, EC 1.5.5.2). Catalysed by RHH-type transcriptional regulator, proline utilization regulon repressor / proline dehydrogenase / delta 1-pyrroline-5-carboxylate dehydrogenase: ABSY19_16500.
Step 2: (S)-1-Pyrroline-5-carboxylate <=> L-Glutamate 5-semialdehyde. L-Glutamate 5-semialdehyde <=> (S)-1-Pyrroline-5-carboxylate + H2O (R03314). Non-enzymatic.
Step 3: L-Glutamate 5-semialdehyde <=> L-Glutamate. L-Glutamate 5-semialdehyde + NADP+ + H2O <=> L-Glutamate + NADPH + H+ (R13148, EC 1.2.1.88). Catalysed by RHH-type transcriptional regulator, proline utilization regulon repressor / proline dehydrogenase / delta 1-pyrroline-5-carboxylate dehydrogenase: ABSY19_16500.

GDP-L-Fuc biosynthesis, GDP-Man => GDP-L-Fuc (module M01016, complete in this genome)
Step 1: GDP-mannose <=> GDP-4-dehydro-6-deoxy-D-mannose. GDP-mannose <=> GDP-4-dehydro-6-deoxy-D-mannose + H2O (R00888, EC 4.2.1.47). Catalysed by GDPmannose 4,6-dehydratase: gmd (ABSY19_07700), gmd (ABSY19_15515).
Step 2: GDP-4-dehydro-6-deoxy-D-mannose <=> GDP-L-fucose. GDP-L-fucose + NADP+ <=> GDP-4-dehydro-6-deoxy-D-mannose + NADPH + H+ (R05692, EC 1.1.1.271). Catalysed by GDP-L-fucose synthase: ABSY19_07705, ABSY19_15520.

UDP-GlcA/GalA biosynthesis, UDP-Glc => UDP-GlcA => UDP-GalA (module M00999, complete in this genome)
Step 1: UDP-glucose <=> UDP-glucuronate. UDP-glucose + H2O + 2 NAD+ <=> UDP-glucuronate + 2 NADH + 2 H+ (R00286, EC 1.1.1.22). Catalysed by UDPglucose 6-dehydrogenase: ABSY19_00760.
Step 2: UDP-glucuronate <=> UDP-D-galacturonate (R01385, EC 5.1.3.6). Catalysed by UDP-glucuronate 4-epimerase: ABSY19_07230.

Dicarboxylate-hydroxybutyrate cycle (module M00374, partly present)
Step 1: Acetyl-CoA <=> Pyruvate. Reaction R01196. No gene is listed for this step.
Step 2: Pyruvate <=> Phosphoenolpyruvate. ATP + Pyruvate + H2O <=> AMP + Phosphoenolpyruvate + Orthophosphate (R00199, EC 2.7.9.2). Catalysed by pyruvate, water dikinase: ppsA (ABSY19_25235).
Step 3: Phosphoenolpyruvate <=> Oxaloacetate. Orthophosphate + Oxaloacetate <=> H2O + Phosphoenolpyruvate + CO2 (R00345, EC 4.1.1.31). Catalysed by phosphoenolpyruvate carboxylase: ppc (ABSY19_07275).
Step 4: Oxaloacetate <=> (S)-Malate. Reaction R00342 (ABSY19_22245), as in step 10 of module M00009.
Step 5: (S)-Malate <=> Fumarate. Reaction R01082 (ABSY19_26380, fumC), as in step 9 of module M00009.
Step 6: Fumarate <=> Succinate. Reaction R02164 (sdhA, ABSY19_05605, ABSY19_22220, sdhC, sdhD), as in step 8 of module M00009.
Step 7: Succinate <=> Succinyl-CoA. Reaction R00405 (sucD, sucC), as in step 7 of module M00009.
Step 8: Succinyl-CoA <=> Succinate semialdehyde. Reaction R09280. No gene is listed for this step.
Step 9: Succinate semialdehyde <=> 4-Hydroxybutanoic acid. Reaction R09281. No gene is listed for this step.
Step 10: 4-Hydroxybutanoic acid <=> 4-Hydroxybutyryl-CoA. Reaction R09279. No gene is listed for this step.
Step 11: 4-Hydroxybutyryl-CoA <=> Crotonoyl-CoA. 4-Hydroxybutyryl-CoA <=> Crotonoyl-CoA + H2O (R10782, EC 4.2.1.120). Catalysed by 4-hydroxybutyryl-CoA dehydratase / vinylacetyl-CoA-Delta-isomerase: ABSY19_01545.
Step 12: Crotonoyl-CoA <=> (S)-3-Hydroxybutanoyl-CoA. Reaction R03026 (ABSY19_00445, ABSY19_12195, ABSY19_17970, ABSY19_18980, ABSY19_00200, ABSY19_07395, ABSY19_12130, ABSY19_00250, ABSY19_01235, ABSY19_20875), as in step 26 of module M00087.
Step 13: (S)-3-Hydroxybutanoyl-CoA <=> Acetoacetyl-CoA. Reaction R01975 (ABSY19_00250, ABSY19_01235, ABSY19_20875, ABSY19_17890, ABSY19_28100), as in step 27 of module M00087.
Step 14: Acetoacetyl-CoA <=> Acetyl-CoA. Reaction R00238 (ABSY19_00255, ABSY19_00455, ABSY19_01085, ABSY19_01230, ABSY19_10870, ABSY19_20880, bktB, ABSY19_24500, ABSY19_24660, ABSY19_17895, ABSY19_23355, ABSY19_28105), as in step 28 of module M00087.

Pentose phosphate pathway (Pentose phosphate cycle) (module M00004, partly present)
Step 1: beta-D-Glucose 6-phosphate <=> D-Glucono-1,5-lactone 6-phosphate. Reaction R02736 (zwf), as in step 1 of module M00008. Alternatively: beta-D-Glucose 6-phosphate + NAD+ <=> D-Glucono-1,5-lactone 6-phosphate + NADH + H+ (R10907, EC 1.1.1.363). Catalysed by glucose-6-phosphate 1-dehydrogenase: zwf.
Step 2: D-Glucono-1,5-lactone 6-phosphate <=> 6-Phospho-D-gluconate. Reaction R02035 (pgl), as in step 2 of module M00008.
Step 3: 6-Phospho-D-gluconate <=> D-Ribulose 5-phosphate. Reaction R01528 or R10221. No gene is listed for this step.
Step 4: D-Ribulose 5-phosphate <=> D-Xylulose 5-phosphate. Reaction R01529 (rpe), as in step 4 of module M00007.
Step 5: From the product of step 3: D-Ribulose 5-phosphate <=> D-Ribose 5-phosphate. Reaction R01056 (rpiA), as in step 5 of module M00007.
Step 6: D-Ribose 5-phosphate + D-Xylulose 5-phosphate <=> Sedoheptulose 7-phosphate + D-Glyceraldehyde 3-phosphate. Reaction R01641 (ABSY19_07840, ABSY19_07845, ABSY19_12780, ABSY19_12785, tkt), as in step 3 of module M00007.
Step 7: Sedoheptulose 7-phosphate + D-Glyceraldehyde 3-phosphate <=> D-Erythrose 4-phosphate + D-Fructose 6-phosphate. Reaction R08575 (tal), as in step 2 of module M00007.
Step 8: D-Erythrose 4-phosphate + D-Xylulose 5-phosphate <=> D-Fructose 6-phosphate + D-Glyceraldehyde 3-phosphate. Reaction R01067 (ABSY19_07840, ABSY19_07845, ABSY19_12780, ABSY19_12785, tkt), as in step 1 of module M00007.
Step 9: D-Fructose 6-phosphate <=> alpha-D-Glucose 6-phosphate. alpha-D-Glucose 6-phosphate <=> D-Fructose 6-phosphate (R13199, EC 5.3.1.9). Catalysed by glucose-6-phosphate isomerase: pgi (ABSY19_04305).
Step 10: alpha-D-Glucose 6-phosphate <=> beta-D-Glucose 6-phosphate (R02739, EC 5.3.1.9). Catalysed by glucose-6-phosphate isomerase: pgi.

KDO2-lipid A biosynthesis, Raetz pathway, LpxL-LpxM type (module M00060, partly present)
Step 1: UDP-N-acetyl-alpha-D-glucosamine <=> UDP-3-O-(3-hydroxytetradecanoyl)-N-acetylglucosamine. (3R)-3-Hydroxytetradecanoyl-[acyl-carrier protein] + UDP-N-acetyl-alpha-D-glucosamine <=> Acyl-carrier protein + UDP-3-O-(3-hydroxytetradecanoyl)-N-acetylglucosamine (R04567, EC 2.3.1.129). Catalysed by UDP-N-acetylglucosamine acyltransferase: lpxA (ABSY19_01635).
Step 2: UDP-3-O-(3-hydroxytetradecanoyl)-N-acetylglucosamine <=> UDP-3-O-(3-hydroxytetradecanoyl)-D-glucosamine. UDP-3-O-(3-hydroxytetradecanoyl)-N-acetylglucosamine + H2O <=> UDP-3-O-(3-hydroxytetradecanoyl)-D-glucosamine + Acetate (R04587, EC 3.5.1.108). Catalysed by UDP-3-O-[3-hydroxymyristoyl] N-acetylglucosamine deacetylase: lpxC (ABSY19_18740).
Step 3: UDP-3-O-(3-hydroxytetradecanoyl)-D-glucosamine <=> UDP-2,3-bis(3-hydroxytetradecanoyl)glucosamine. UDP-3-O-(3-hydroxytetradecanoyl)-D-glucosamine + (3R)-3-Hydroxytetradecanoyl-[acyl-carrier protein] <=> UDP-2,3-bis(3-hydroxytetradecanoyl)glucosamine + Acyl-carrier protein (R04550, EC 2.3.1.191). Catalysed by UDP-3-O-[3-hydroxymyristoyl] glucosamine N-acyltransferase: lpxD (ABSY19_01645).
Step 4: UDP-2,3-bis(3-hydroxytetradecanoyl)glucosamine <=> Lipid X. UDP-2,3-bis(3-hydroxytetradecanoyl)glucosamine + H2O <=> UMP + Lipid X (R04549, EC 3.6.1.54). Catalysed by UDP-2,3-diacylglucosamine hydrolase: ABSY19_02770.
Step 5: UDP-2,3-bis(3-hydroxytetradecanoyl)glucosamine + Lipid X <=> Lipid A disaccharide. UDP-2,3-bis(3-hydroxytetradecanoyl)glucosamine + Lipid X <=> UDP + Lipid A disaccharide (R04606, EC 2.4.1.182). Catalysed by lipid-A-disaccharide synthase: lpxB (ABSY19_01630).
Step 6: Lipid A disaccharide <=> 2,3,2'3'-Tetrakis(3-hydroxytetradecanoyl)-D-glucosaminyl-1,6-beta-D-glucosamine 1,4'-bisphosphate. ATP + Lipid A disaccharide <=> ADP + 2,3,2'3'-Tetrakis(3-hydroxytetradecanoyl)-D-glucosaminyl-1,6-beta-D-glucosamine 1,4'-bisphosphate (R04657, EC 2.7.1.130). Catalysed by tetraacyldisaccharide 4'-kinase: lpxK (ABSY19_27750).
Step 7: 2,3,2'3'-Tetrakis(3-hydroxytetradecanoyl)-D-glucosaminyl-1,6-beta-D-glucosamine 1,4'-bisphosphate <=> 3-Deoxy-D-manno-octulosonyl-lipid IV(A). 2,3,2'3'-Tetrakis(3-hydroxytetradecanoyl)-D-glucosaminyl-1,6-beta-D-glucosamine 1,4'-bisphosphate + CMP-3-deoxy-D-manno-octulosonate <=> 3-Deoxy-D-manno-octulosonyl-lipid IV(A) + CMP (R04658, EC 2.4.99.12). Catalysed by 3-deoxy-D-manno-octulosonic-acid transferase: ABSY19_05410.
Step 8: 3-Deoxy-D-manno-octulosonyl-lipid IV(A) <=> KDO2-lipid IVA. 3-Deoxy-D-manno-octulosonyl-lipid IV(A) + CMP-3-deoxy-D-manno-octulosonate <=> KDO2-lipid IVA + CMP (R05074, EC 2.4.99.13). Catalysed by 3-deoxy-D-manno-octulosonic-acid transferase: ABSY19_05410.
Step 9: KDO2-lipid IVA <=> Lauroyl-KDO2-lipid IV(A). Dodecanoyl-[acyl-carrier protein] + KDO2-lipid IVA <=> Lauroyl-KDO2-lipid IV(A) + Acyl-carrier protein (R05146, EC 2.3.1.241). Catalysed by Kdo2-lipid IVA lauroyltransferase/acyltransferase: ABSY19_08910.
Step 10: Lauroyl-KDO2-lipid IV(A) <=> KDO2-lipid A. Reaction R05075. No gene is listed for this step.

Glycolysis (Embden-Meyerhof pathway), glucose => pyruvate (module M00001, partly present)
Step 1: alpha-D-Glucose <=> alpha-D-Glucose 6-phosphate. ATP + alpha-D-Glucose <=> ADP + alpha-D-Glucose 6-phosphate (R01786, EC 2.7.1.2). Catalysed by glucokinase: glk (ABSY19_10475).
Step 2: alpha-D-Glucose 6-phosphate <=> D-Fructose 6-phosphate. Reaction R13199 (pgi), as in step 9 of module M00004.
Step 3: D-Fructose 6-phosphate <=> D-Fructose 1,6-bisphosphate. Reaction R00756 or R05805. No gene is listed for this step.
Step 4: D-Fructose 1,6-bisphosphate <=> Glycerone phosphate + D-Glyceraldehyde 3-phosphate. Reaction R01068 (fba), as in step 7 of module M00003.
Step 5: Glycerone phosphate <=> D-Glyceraldehyde 3-phosphate. Reaction R01015 (tpiA), as in step 6 of module M00003.
